AGORA2 Staphylococcus aureus M0197: Glyoxylate and dicarboxylate metabolism
Organism: Staphylococcus aureus M0197
7 reactions and 9 genes.

1. Formate Dehydrogenase (FDH), EC 1.2.1.2
   Formate + NAD+ -> CO2 + NADH  (cytosol)
   Genes: SWY_RS05795 or SWY_RS08580 or SWY_RS05655

2. Glycoaldehyde:CO2 ligase (GCALDL), EC 4.1.1.40
   CO2 + glycolaldehyde -> H+ + 3-hydroxypyruvate  (cytosol)

3. glu-L[c]:ferredoxin oxidoreductase (transaminating) (GLFRDO), EC 1.4.7.1
   Oxidized ferredoxin + 2 L-glutamate <-> 2-Oxoglutarate + Reduced ferredoxin + L-glutamine  (cytosol)
   Genes: SWY_RS06535

4. Glyoxylate Oxidase (GLXO1)
   glyoxylate + H2O + NAD+ -> 2 H+ + NADH + oxalate(2-)  (cytosol)
   Genes: SWY_RS04880 or SWY_RS17795

5. Glycolate dehydrogenase (NAD) (GLYCLTDx), EC 1.1.1.26
   glyoxylate + H+ + NADH -> glycolate + NAD+  (cytosol)
   Genes: (SWY_RS12150 or SWY_RS05770) and (SWY_RS12150 or SWY_RS05770)

6. Glycolate Dehydrogenase (NADP) (GLYCLTDy), EC 1.1.1.79
   glyoxylate + H+ + NADPH -> glycolate + NADP+  (cytosol)
   Genes: (SWY_RS05770 or SWY_RS12150) and (SWY_RS05770 or SWY_RS12150)

7. Phosphoglycolate Phosphatase (PGLYCP), EC 3.1.3.18
   2-phosphonatoglycolate(3-) + H2O -> glycolate + phosphate  (cytosol)
   Genes: SWY_RS05850